AGORA2 Bacillus wiedmannii MM3: Ubiquinone and other terpenoid-quinone biosynthesis
Organism: Bacillus wiedmannii MM3
26 reactions and 16 genes.

1. Chorismate pyruvate lyase (CHRPL), EC 4.1.3.40
   chorismate => 4-hydroxybenzoate + Pyruvate  (cytosol)

2. Hydroxybenzoate octaprenyltransferase (HBZOPT), EC 2.5.1.39
   4-hydroxybenzoate + all-trans-Octaprenyl diphosphate => 3-Octaprenyl-4-hydroxybenzoate + Diphosphate  (cytosol)

3. Octaprenyl-hydroxybenzoate decarboxylase (OPHBDC), EC 4.1.1.-
   3-Octaprenyl-4-hydroxybenzoate + H+ => 2-Octaprenylphenol + CO2  (cytosol)

4. 2-Octaprenylphenol hydroxylase (anaerobic) (OPHHX3)
   2-Octaprenylphenol + 2 ATP + 3 H2O + NAD+ => 2-Octaprenyl-6-hydroxyphenol + 2 ADP + 3 H+ + NADH + 2 phosphate  (cytosol)

5. 2-octaprenyl-6-hydroxyphenol methylase (OHPHM), EC 2.1.1.222, 2.1.1.64
   2-Octaprenyl-6-hydroxyphenol + S-Adenosyl-L-methionine => 2-Octaprenyl-6-methoxyphenol + S-Adenosyl-L-homocysteine + H+  (cytosol)
   Genes: WP_000428845.1 or BCERE0006_RS06600

6. 2-octaprenyl-6-methoxyphenol hydroxylase (anaerobic) (OMPHHX3), EC 1.14.13.-
   2-Octaprenyl-6-methoxyphenol + 2 ATP + 3 H2O + NAD+ => 2-Octaprenyl-6-methoxy-1,4-benzoquinol + 2 ADP + 3 H+ + NADH + 2 phosphate  (cytosol)

7. 2-Octaprenyl-6-methoxy-benzoquinol methylase (OMBZLM), EC 2.1.1.201
   2-Octaprenyl-6-methoxy-1,4-benzoquinol + S-Adenosyl-L-methionine => 2-Octaprenyl-3-methyl-6-methoxy- 1,4-benzoquinol + S-Adenosyl-L-homocysteine + H+  (cytosol)

8. 2-Octaprenyl-3-methyl-6-methoxy-1,4-benzoquinol hydroxylase (anaerobic) (OMMBLHX3), EC 1.14.13.-
   2-Octaprenyl-3-methyl-6-methoxy- 1,4-benzoquinol + 2 ATP + 3 H2O + NAD+ => 2-Octaprenyl-3-methyl-5-hydroxy-6-methoxy-1,4-benzoquinol + 2 ADP + 3 H+ + NADH + 2 phosphate  (cytosol)

9. 3-Dimethylubiquinonol 3-methyltransferase (DMQMT), EC 2.1.1.64
   2-Octaprenyl-3-methyl-5-hydroxy-6-methoxy-1,4-benzoquinol + S-Adenosyl-L-methionine => S-Adenosyl-L-homocysteine + H+ + Ubiquinol-8  (cytosol)

10. S-adenosylmethione,2-demthylmenaquinone methyltransferase (menaquinone 7) (AMMQT72)
   S-Adenosyl-L-homocysteine + Menaquinol 7 + NADP+ => 2-Demethylmenaquinone 7 + S-Adenosyl-L-methionine + NADPH  (cytosol)

11. 1,4-dihydroxy-2-naphthoate polyprenyltransferase (DHNAOT7), EC 2.5.1.74
   2-Demethylmenaquinone 7 + CO2 + NADH + Diphosphate => 1,4-Dihydroxy-2-naphthoate + all-trans-Heptaprenyl diphosphate + NAD+  (cytosol)

12. 1,4-dihydroxy-2-naphthoate octaprenyltransferase (EC 2.5.1.74) (DHNAOPT)
   1,4-Dihydroxy-2-naphthoate + Phytyl diphosphate <=> CO2 + Demethylphylloquinone + H+ + Diphosphate  (cytosol)
   Genes: WP_000425754.1

13. 2-heptaprenyl-1,4-naphthoquinone methyltransferase (EC 2.1.1.163) (PHYQS), EC 2.1.1.-
   S-Adenosyl-L-methionine + Demethylphylloquinone <=> S-Adenosyl-L-homocysteine + H+ + phylloquinone  (cytosol)
   Genes: (BCERE0006_RS02600 or BCERE0006_RS15650) or (BCERE0006_RS06600 or WP_000428845.1)

14. 1,4-dihydroxy-2-naphthoate octaprenyltransferase (DHNAOT)
   1,4-Dihydroxy-2-naphthoate + all-trans-Octaprenyl diphosphate => 2-Demethylmenaquinone 8 + CO2 + H+ + Diphosphate  (cytosol)
   Genes: 526971.3.5538.peg

15. S-adenosylmethione:2-demthylmenaquinone methyltransferase (menaquinone 8) (AMMQT8)
   2-Demethylmenaquinone 8 + S-Adenosyl-L-methionine => S-Adenosyl-L-homocysteine + H+ + Menaquinone 8  (cytosol)
   Genes: BCERE0006_RS15650 or BCERE0006_RS02600

16. 1,4-dihydroxy-2-naphthoate octaprenyltransferase (DHNAOT4), EC 2.5.1.74
   1,4-Dihydroxy-2-naphthoate + H+ + all-trans-Octaprenyl diphosphate => 2-Demethylmenaquinol 8 + CO2 + Diphosphate  (cytosol)
   Genes: WP_000425754.1

17. S-adenosylmethione:2-demthylmenaquinole methyltransferase (menaquinone 8) (AMMQLT8), EC 2.1.1.163
   2-Demethylmenaquinol 8 + S-Adenosyl-L-methionine => S-Adenosyl-L-homocysteine + H+ + Menaquinol 8  (cytosol)

18. 2 succinyl 6 hydroxy 2 4 cyclohexadiene 1 carboxylate synthase (2S6HCC), EC 4.2.99.20, 2.2.1.9
   2-Oxoglutarate + H+ + Isochorismate <=> 2-Succinyl-6-hydroxy-2,4-cyclohexadiene-1-carboxylate + CO2 + Pyruvate  (cytosol)

19. O-succinylbenzoate-CoA synthase (SUCBZS), EC 4.2.1.-
   2-Succinyl-6-hydroxy-2,4-cyclohexadiene-1-carboxylate => H2O + o-Succinylbenzoate  (cytosol)
   Genes: 526971.3.5544.peg

20. o-succinylbenzoate-CoA ligase (SUCBZL), EC 6.2.1.26
   ATP + CoA + o-Succinylbenzoate => AMP + Diphosphate + O-Succinylbenzoyl-CoA  (cytosol)
   Genes: 526971.3.5543.peg

21. 1,4-dihydroxy-2-naphthoyl-CoA synthase (DHNAS)
   H+ + O-Succinylbenzoyl-CoA => 1,4-Dihydroxy-2-naphthoyl-CoA + H2O  (cytosol)
   Genes: BCERE0006_RS22875 or (WP_000775422.1 or BCERE0006_RS11550)

22. 1,4-dihydroxy-2-naphthoyl-CoA hydrolase (NCOAH)
   1,4-Dihydroxy-2-naphthoyl-CoA + H2O => CoA + 1,4-Dihydroxy-2-naphthoate + H+  (cytosol)
   Genes: 526971.3.5648.peg

23. naphthoate synthase (NPHS), EC 4.1.3.36
   O-Succinylbenzoyl-CoA => CoA + 1,4-Dihydroxy-2-naphthoate  (cytosol)
   Genes: 526971.3.5542.peg

24. isochorismate synthase (ICHORS), EC 5.4.99.6
   chorismate <=> Isochorismate  (cytosol)
   Genes: 526971.3.5539.peg

25. 2-succinyl-5-enolpyruvyl-6-hydroxy-3-cyclohexene-1-carboxylic-acid synthase (SEPHCHS), EC 2.2.1.9
   2-Oxoglutarate + H+ + Isochorismate => 2-Succinyl-5-enolpyruvyl-6-hydroxy-3-cyclohexene-1-carboxylate + CO2  (cytosol)
   Genes: 526971.3.5540.peg

26. 2-succinyl-6-hydroxy-2,4-cyclohexadiene-1-carboxylate synthase (SHCHCS3), EC 4.2.99.20
   2-Succinyl-5-enolpyruvyl-6-hydroxy-3-cyclohexene-1-carboxylate => 2-Succinyl-6-hydroxy-2,4-cyclohexadiene-1-carboxylate + Pyruvate  (cytosol)
   Genes: 526971.3.5541.peg

Genes: BCERE0006_RS15650, BCERE0006_RS02600, WP_000425754.1, 526971.3.5538.peg, BCERE0006_RS22875, WP_000775422.1, BCERE0006_RS11550, 526971.3.5539.peg, 526971.3.5648.peg, 526971.3.5542.peg, WP_000428845.1, BCERE0006_RS06600, 526971.3.5540.peg, 526971.3.5541.peg, 526971.3.5543.peg, 526971.3.5544.peg